One subsystem of Path2Models BMID000000142037, a genome-scale metabolic model of Clostridium botulinum (strain ATCC 19397 / Type A): 57 reactions and 49 genes.
The model assigns no subsystems; reactions are grouped by the KEGG pathway of their KEGG reaction, so a group may be only a fragment of its pathway. Arrows are two-way because the pipeline did not curate directions.

- 4 H(+) + uroporphyrinogen I <-> 4 CO(2) + coproporphyrinogen I in the intracellular. Uroporphyrinogen I carboxy-lyase (EC 4.1.1.37), encoded by CLB_1513 or CLB_1520 or CLB_2183 or MetaCyc_GH1E_2160_MONOMER.
- 2 CO(2) + 2 5'-deoxyadenosine + protoporphyrinogen(2-) + 2 L-methionine zwitterion <-> 2 S-adenosyl-L-methionine + coproporphyrinogen III(4-) in the intracellular. coproporphyrinogen-III:S-adenosyl-L-methionine oxidoreductase(decarboxylating) (EC 1.3.99.22), encoded by CLB_2926 or CLB_3085 or MetaCyc_GH1E_3051_MONOMER or MetaCyc_GH1E_2892_MONOMER.
- H(+) + 2 S-adenosyl-L-homocysteine + dihydrosirohydrochlorin <-> 2 S-adenosyl-L-methionine + uroporphyrinogen III(8-) in the intracellular. S-adenosyl-L-methionine:uroporphyrin-III C-methyltransferase (EC 2.1.1.107), encoded by CLB_0962.
- H(+) + S-adenosyl-L-homocysteine + cobalt-factor III <-> S-adenosyl-L-methionine + cobalt-sirohydrochlorin in the intracellular. S-adenosyl-L-methionine:cobalt-factor-II C20-methyltransferase (EC 2.1.1.151), encoded by CLB_0988.
- S-adenosyl-L-homocysteine + cobalt-precorrin 4 <-> S-adenosyl-L-methionine + cobalt-precorrin 3 in the intracellular. R05809 (EC 2.1.1.131), encoded by CLB_0991.
- H(+) + S-adenosyl-L-homocysteine + cobalt-precorrin 5 <-> S-adenosyl-L-methionine + cobalt-precorrin 4 in the intracellular. cobalt-precorrin-4 methyltransferase (EC 2.1.1.133), encoded by CLB_0989.
- CO(2) + S-adenosyl-L-homocysteine + cobalt-precorrin-7 <-> S-adenosyl-L-methionine + cobalt-dihydro-precorrin 6 in the intracellular. R07774 (EC 2.1.1.-), encoded by CLB_0978.
- H(+) + S-adenosyl-L-homocysteine + cobalt-precorrin-8X <-> S-adenosyl-L-methionine + cobalt-precorrin-7 in the intracellular. S-adenosyl-L-methionine:precorrin-7 C15-methyltransferase (C-12-decarboxylating) (EC 2.1.1.196), encoded by CLB_0980.
- H(+) + precorrin-3A(7-) + S-adenosyl-L-homocysteine <-> S-adenosyl-L-methionine + dihydrosirohydrochlorin in the intracellular. S-adenosyl-L-methionine:precorrin-4 C20-methyltransferase (EC 2.1.1.130), encoded by CLB_0988.
- 2 H(+) + precorrin-4(8-) + S-adenosyl-L-homocysteine <-> precorrin-3B(7-) + S-adenosyl-L-methionine in the intracellular. S-adenosyl-L-methionine:precorrin-3B C17-methyltransferase (EC 2.1.1.131), encoded by CLB_0991.
- H(+) + precorrin-5(8-) + S-adenosyl-L-homocysteine <-> precorrin-4(8-) + S-adenosyl-L-methionine in the intracellular. S-adenosyl-L-methionine:precorrin-4 C11 methyltransferase (EC 2.1.1.133), encoded by CLB_0989 or MetaCyc_GH1E_972_MONOMER.
- 2 H(+) + S-adenosyl-L-homocysteine + cobalt-precorrin-6A <-> S-adenosyl-L-methionine + Cobalt-precorrin 5B in the intracellular. S-adenosyl-L-methionine:cobalt-precorrin-5B (C1)-methyltransferase (EC 2.1.1.195), encoded by CLB_0977.
- H(+) + acetaldehyde + Cobalt-precorrin 5B <-> 2 H(+) + H2O + cobalt-precorrin 5 in the intracellular. cobalt-precorrin 5A acylhydrolase (EC 3.7.1.12), encoded by CLB_0990.
- 2 H(+) + CO(2) + precorrin-8X(7-) + 2 S-adenosyl-L-homocysteine <-> 2 S-adenosyl-L-methionine + precorrin-6B in the intracellular. S-Adenosyl-L-methionine:1-precorrin-6Y C5,15-methyltransferase (C-12-decarboxylating) (EC 2.1.1.132), encoded by MetaCyc_GH1E_961_MONOMER or MetaCyc_GH1E_963_MONOMER.
- S-adenosyl-L-homocysteine + magnesium-protoporphyrin IX 13-monomethyl ester <-> S-adenosyl-L-methionine + Mg-protoporphyrin in the intracellular. S-adenosyl-L-methionine:magnesium-protoporphyrin-IX O-methyltransferase (EC 2.1.1.11), no gene assigned.
- H2O + ATP + Mg(2+) + Protoporphyrin <-> 3 H(+) + ADP + phosphate + Mg-protoporphyrin in the intracellular. Magnesium-protoporphyrin IX chelatase (EC 6.6.1.1), no gene assigned.
- H(+) + H(+) + precorrin-6A + NADPH <-> NADP(+) + precorrin-6B in the intracellular. precorrin-6Y:NADP+ oxidoreductase (EC 1.3.1.54), encoded by CLB_0992.
- H(+) + cobalt-precorrin-6A + NADPH <-> NADP(+) + cobalt-dihydro-precorrin 6 in the intracellular. R05812 (EC 1.3.1.54), encoded by CLB_0992.
- H2O + NADP(+) + 131-hydroxy-magnesium-protoporphyrin IX 13-monomethyl ester <-> H(+) + dioxygen + NADPH + magnesium-protoporphyrin IX 13-monomethyl ester in the intracellular. magnesium-protoporphyrin-IX 13-monomethyl ester,NADPH:oxygen oxidoreductase (hydroxylating) (EC 1.14.13.81), no gene assigned.
- 4 H(+) + 4 Fe(2+) + dioxygen <-> 4 Fe(3+) + 2 H2O in the intracellular. Fe(II):oxygen oxidoreductase (EC 1.16.3.1), encoded by CLB_1719.
- 2 H(+) + dioxygen + coproporphyrinogen III(4-) <-> 2 CO(2) + 2 H2O + protoporphyrinogen(2-) in the intracellular. Coproporphyrinogen:oxygen oxidoreductase(decarboxylating) (EC 1.3.3.3), encoded by CLB_2926 or CLB_3085 or MetaCyc_GH1E_3051_MONOMER.
- 4 H(+) + uroporphyrinogen III(8-) <-> 4 CO(2) + coproporphyrinogen III(4-) in the intracellular. Uroporphyrinogen-III carboxy-lyase (EC 4.1.1.37), encoded by CLB_1513 or CLB_1520 or CLB_2183 or MetaCyc_GH1E_2160_MONOMER.
- H(+) + O-phosphonato-L-threonine(2-) <-> CO(2) + (R)-1-ammoniopropan-2-yl phosphate(1-) in the intracellular. L-threonine-O-3-phosphate carboxy-lyase (EC 4.1.1.81), encoded by CLB_0956.
- H(+) + ADP + adenosylcobinamide phosphate(1-) + phosphate <-> (R)-1-ammoniopropan-2-yl phosphate(1-) + ATP + adenosylcobyrate in the intracellular. adenosylcobyric acid:(R)-1-aminopropan-2-yl phosphate ligase (EC 6.3.1.10), encoded by CLB_0955 or MetaCyc_GH1E_938_MONOMER.
- 4 H(+) + 4 ADP + adenosylcobyrate + 4 L-glutamate + 4 phosphate <-> adenosylcob(III)yrinate a,c-diamide + 4 H2O + 4 ATP + 4 L-glutamine zwitterion in the intracellular. R05225 (EC 6.3.5.10), encoded by CLB_0954 or MetaCyc_GH1E_937_MONOMER.
- H(+) + ATP + Cob(I)yrinate a,c diamide <-> adenosylcob(III)yrinate a,c-diamide + triphosphate(4-) in the intracellular. ATP:cob(I)yrinic acid-a,c-diamide Cobeta-adenosyltransferase (EC 2.5.1.17), encoded by CLB_0996.
- H(+) + cob(I)inamide + ATP <-> triphosphate(4-) + adenosylcobinamide in the intracellular. ATP:cobinamide Cobeta-adenosyltransferase (EC 2.5.1.17), encoded by CLB_0996 or MetaCyc_GH1E_979_MONOMER.
- H(+) + ADP + adenosylcobinamide phosphate(1-) <-> ATP + adenosylcobinamide in the intracellular. R05221 (EC 2.7.1.156), encoded by CLB_0950.
- H(+) + GTP + adenosylcobinamide <-> H(+) + GDP(2-) + adenosylcobinamide phosphate(1-) in the intracellular. R06558 (EC 2.7.1.156), encoded by CLB_0950.
- H(+) + GTP + adenosylcobinamide phosphate(1-) <-> diphosphate(3-) + adenosylcobinamide-GDP in the intracellular. R05222 (EC 2.7.7.62), encoded by CLB_0950 or MetaCyc_GH1E_933_MONOMER.
- H(+) + GMP(3-) + adenosylcobalamin <-> adenosylcobinamide-GDP + alpha-ribazole in the intracellular. R05223 (EC 2.7.8.26), encoded by CLB_0862 or MetaCyc_GH1E_845_MONOMER.
- alpha-ribazole + phosphate <-> alpha-ribazole 5'-phosphate(2-) + H2O in the intracellular. R04594 (EC 3.1.3.73), encoded by CLB_0860 or MetaCyc_GH1E_843_MONOMER.
- H(+) + alpha-ribazole 5'-phosphate(2-) + nicotinate <-> 5,6-dimethylbenzimidazole + nicotinate beta-D-ribonucleotide in the intracellular. Nicotinate-nucleotide:dimethylbenzimidazole phospho-D-ribosyltransferase (EC 2.4.2.21), no gene assigned.
- ATP + L-glutamate + tRNA(Glu) <-> diphosphate(3-) + AMP + L-glutamyl-tRNA(Glu) in the intracellular. L-glutamate:tRNA(Glu) ligase (AMP-forming) (EC 6.1.1.17, 6.1.1.24), encoded by CLB_1134 or MetaCyc_GH1E_1116_MONOMER.
- H(+) + adenosylcobinamide + ADP + phosphate <-> (2R)-2-hydroxypropylammonium + ATP + adenosylcobyrate in the intracellular. adenosylcobyric acid:(R)-1-aminopropan-2-ol ligase (ADP-forming) (EC 6.3.1.10), encoded by CLB_0955.
- H2O + adenosylcobinamide <-> (2R)-2-hydroxypropylammonium + adenosylcobyrate in the intracellular. adenosylcobinamide amidohydrolase (EC 3.5.1.90), encoded by CLB_0955.
- H(+) + ATP + cob(I)alamin <-> triphosphate(4-) + adenosylcobalamin in the intracellular. ATP:cob(I)alamin Co-beta-adenosyltransferase (EC 2.5.1.17), encoded by MetaCyc_GH1E_979_MONOMER.
- 2 H2O + 2 ATP + 2 L-glutamine zwitterion + hydrogenobyrinate <-> 2 H(+) + 2 ADP + 2 L-glutamate + 2 phosphate + hydrogenobyrinate a,c-diamide in the intracellular. R05224 (EC 6.3.5.9), encoded by CLB_0965 or MetaCyc_GH1E_948_MONOMER.
- 2 H(+) + 2 ADP + 2 L-glutamate + 2 phosphate + cob(II)yrinic acid a,c diamide(4-) <-> cob(II)yrinate(6-) + 2 H2O + 2 ATP + 2 L-glutamine zwitterion in the intracellular. cobyrinate:L-glutamine amido-ligase (ADP-forming) (EC 6.3.5.11), encoded by CLB_0965.
- cob(II)yrinate(6-) <-> cobalt-precorrin-8X in the intracellular. R05814 (EC 5.4.1.2), encoded by CLB_0966.
- H2O + ATP + Co(2+) + hydrogenobyrinate a,c-diamide <-> 3 H(+) + ADP + phosphate + cob(II)yrinic acid a,c diamide(4-) in the intracellular. hydrogenobyrinic-acid-a,c-diamide:cobalt cobalt-ligase (ADP-forming) (EC 6.6.1.2), no gene assigned.
- Protoporphyrin + 3 Menaquinol <-> protoporphyrinogen(2-) + 3 Menaquinone in the intracellular. protoporphyrinogen IX:menaquinone oxidoreductase (EC 1.3.5.3), encoded by CLB_1062.
- 3 hydrogen peroxide + Protoporphyrin <-> protoporphyrinogen(2-) + 3 dioxygen in the intracellular. protoporphyrinogen-IX:oxygen oxidoreductase (EC 1.3.3.4), encoded by CLB_1062.
- 2 H2O + NADP(+) + 131-oxo-magnesium-protoporphyrin IX 13-monomethyl ester <-> H(+) + dioxygen + NADPH + 131-hydroxy-magnesium-protoporphyrin IX 13-monomethyl ester in the intracellular. magnesium-protoporphyrin-IX 13-monomethyl ester,NADPH:oxygen oxidoreductase (hydroxylating) (EC 1.14.13.81), no gene assigned.
- 2 H2O + NADP(+) + divinyl protochlorophyllide a <-> H(+) + dioxygen + NADPH + 131-oxo-magnesium-protoporphyrin IX 13-monomethyl ester in the intracellular. magnesium-protoporphyrin-IX 13-monomethyl ester,NADPH:oxygen oxidoreductase (hydroxylating) (EC 1.14.13.81), no gene assigned.
- H(+) + NADPH + monovinyl protochlorophyllide a <-> NADP(+) + chlorophyllide a in the intracellular. Chlorophyllide-a:NADP+ 7,8-oxidoreductase (EC 1.3.1.33), no gene assigned.
- reduced ferredoxin + 2 ATP + chlorophyllide a <-> oxidized ferredoxin + 2 ADP + 2 phosphate + monovinyl protochlorophyllide a in the intracellular. ATP-dependent ferredoxin:protochlorophyllide-a 7,8-oxidoreductase (EC 1.3.7.7), no gene assigned.
- H(+) + NADPH + divinyl protochlorophyllide a <-> NADP(+) + monovinyl protochlorophyllide a in the intracellular. chlorophyllide-a:NADP+ oxidoreductase (EC 1.3.1.33, 1.3.1.75), no gene assigned.
- H(+) + NADH(2-) + sirohydrochlorin <-> NAD(+) + dihydrosirohydrochlorin in the intracellular. S-Adenosyl-L-methionine:uroporphyrin-III C-methyltransferase (EC 1.3.1.76, 2.1.1.107), encoded by CLB_0960.
- H(+) + cobalt-sirohydrochlorin <-> Co(2+) + sirohydrochlorin in the intracellular. sirohydrochlorin cobalt-lyase (EC 4.99.1.3), encoded by CLB_0994 or MetaCyc_GH1E_977_MONOMER.
- H(+) + 2 H(+) + siroheme <-> Fe(2+) + sirohydrochlorin in the intracellular. S-Adenosyl-L-methionine:uroporphyrin-III C-methyltransferase (EC 4.99.1.4), encoded by CLB_0960 or MetaCyc_GH1E_945_MONOMER.
- 2 H(+) + heme b <-> Fe(2+) + Protoporphyrin in the intracellular. protoheme ferro-lyase (protoporphyrin-forming) (EC 4.99.1.1), no gene assigned.
- H2O + uroporphyrinogen III(8-) <-> preuroporphyrinogen(8-) in the intracellular. Hydroxymethylbilane hydro-lyase(cyclizing) (EC 4.2.1.75), encoded by CLB_0962.
- H2O + 4 porphobilinogen(1-) <-> 4 NH4(+) + preuroporphyrinogen(8-) in the intracellular. porphobilinogen:(4-[2-carboxyethyl]-3-[carboxymethyl]pyrrol-2-yl)methyltransferase (hydrolysing) (EC 2.5.1.61, 4.2.1.24, 4.3.1.8), encoded by CLB_0961.
- H(+) + 2 H2O + porphobilinogen(1-) <-> 2 5-aminolevulinate in the intracellular. 5-aminolevulinate hydro-lyase (adding 5-aminolevulinate and cyclizing; porphobilinogen-forming) (EC 4.2.1.24), encoded by CLB_0964 or MetaCyc_GH1E_947_MONOMER.
- H(+) + precorrin-8X(7-) <-> hydrogenobyrinate in the intracellular. Precorrin 8X 11,12-methylmutase (EC 5.4.1.2), encoded by CLB_0966 or MetaCyc_GH1E_949_MONOMER.
- H(+) + O-phosphonato-L-threonine(2-) + ADP <-> L-threonine zwitterion + ATP in the intracellular. ATP:L-threonine O-phosphotransferase (EC 2.7.1.177), encoded by CLB_0995.

Genes: CLB_2926, CLB_3085, MetaCyc_GH1E_3051_MONOMER, MetaCyc_GH1E_2892_MONOMER, CLB_1719, CLB_1513, CLB_1520, CLB_2183, MetaCyc_GH1E_2160_MONOMER, CLB_0962, CLB_0961, CLB_0964, MetaCyc_GH1E_947_MONOMER, CLB_1134, MetaCyc_GH1E_1116_MONOMER, CLB_0960, MetaCyc_GH1E_945_MONOMER, CLB_0994, MetaCyc_GH1E_977_MONOMER, CLB_0988, CLB_0991, CLB_0989, CLB_0992, CLB_0978, CLB_0980, MetaCyc_GH1E_972_MONOMER, CLB_0966, MetaCyc_GH1E_949_MONOMER, CLB_0965, MetaCyc_GH1E_948_MONOMER, CLB_0996, CLB_0954, MetaCyc_GH1E_937_MONOMER, MetaCyc_GH1E_979_MONOMER, CLB_0950, MetaCyc_GH1E_933_MONOMER, CLB_0956, CLB_0862, MetaCyc_GH1E_845_MONOMER, CLB_0860, MetaCyc_GH1E_843_MONOMER, CLB_0955, MetaCyc_GH1E_938_MONOMER, CLB_0990, CLB_0977, CLB_1062, CLB_0995, MetaCyc_GH1E_961_MONOMER, MetaCyc_GH1E_963_MONOMER

Subsystem: Porphyrin and chlorophyll metabolism